Gut microbiome atlas model msp_1578c: alpha-Linolenic acid metabolism
Organism: Bacteroides oleiciplenus (metagenomic species pangenome msp_1578c)
3 reactions.
The model file names no subsystems; reactions are grouped by the subsystem or pathway that their identifiers have in BiGG, VMH, KEGG or MetaCyc, so a group may be only a fragment of its pathway.

1. rxn07679, EC 4.2.1.17, 4.2.1.74
   H2O + trans-2-Enoyl-OPC8-CoA => 3-Hydroxy-OPC8-CoA  (cytosol)

2. rxn07683, EC 4.2.1.17, 4.2.1.74
   H2O + trans-2-Enoyl-OPC6-CoA => 3-Hydroxy-OPC6-CoA  (cytosol)

3. rxn07687, EC 4.2.1.17, 4.2.1.74
   H2O + trans-2-Enoyl-OPC4-CoA => 3-Hydroxy-OPC4-CoA  (cytosol)